Phospholipid Biosynthesis CL(14:0/16:0/18:1(9Z)/14:0) (SMP0593275)

Organism: Escherichia coli DORA_B_14
Category: Metabolite Pathway / Metabolic

Reactions among these elements:
1. Dihydroxyacetone phosphate + Hydrogen Ion + NADPH => NADP + Glycerol 3-phosphate; catalyst: glycerol-3-phosphate dehydrogenase (aerobic) (gpsA)
2. acyl-[acp]  + Glycerol 3-phosphate => a holo-[acyl-carrier protein] + LysoPA(14:0/0:0); catalyst: glycerol-3-phosphate acyltransferase (plsB)
3. LysoPA(14:0/0:0) + acyl-[acp]  => PA(14:0/16:0) + a holo-[acyl-carrier protein]; catalyst: 1-acylglycerol-3-phosphate O-acyltransferase (plsC)
4. PA(14:0/16:0) + Hydrogen Ion + Cytidine triphosphate => Pyrophosphate + CDP-DG(14:0/16:0); catalyst: Phosphatidate cytidylyltransferase, CDP-diglyceride synthetase (cdsA)
5. CDP-DG(14:0/16:0) + L-Serine => PS(14:0/16:0) + Cytidine monophosphate + Hydrogen Ion; catalyst: phosphatidylserine synthase (pssA)
6. PS(14:0/16:0) + Hydrogen Ion => Carbon dioxide + PE(14:0/16:0); catalyst: phosphatidylserine decarboxylase (psd)
7. CDP-DG(18:1(9Z)/14:0) + Glycerol 3-phosphate => Cytidine monophosphate + Hydrogen Ion + PGP(18:1(9Z)/14:0); catalyst: phosphatidylglycerophosphate synthase (pgsA)
8. 2 PGP(18:1(9Z)/14:0) + Water => 2 PG(18:1(9Z)/14:0) + Phosphate; catalyst: phosphatidylglycerophosphatase  (pgpB, pgpA)
9. PG(18:1(9Z)/14:0) + PE(14:0/16:0) => Ethanolamine + CL(14:0/16:0/18:1(9Z)/14:0); catalyst: cardiolipin synthase c (clsC)
10. PG(18:1(9Z)/14:0) + PG(14:0/16:0) => Glycerol + CL(14:0/16:0/18:1(9Z)/14:0); catalyst: cardiolipin synthase (clsB, clsA)
11. Tetradecanoyl-CoA  + Glycerol 3-phosphate => Coenzyme A + LysoPA(14:0/0:0); catalyst: Glycerol-3-phosphate acyltransferase, glycerol-3-phosphate acyltransferase (plsB)

Proteins:
Glycerol-3-phosphate dehydrogenase [NAD(P)+] (gpsA, P0A6S7); Glycerol-3-phosphate acyltransferase (plsB, P0A7A7); 1-acyl-sn-glycerol-3-phosphate acyltransferase (plsC, P26647); Phosphatidate cytidylyltransferase (cdsA, P0ABG1); CDP-diacylglycerol--serine O-phosphatidyltransferase (pssA, P23830); Phosphatidylserine decarboxylase proenzyme (psd, P0A8K1); CDP-diacylglycerol--glycerol-3-phosphate 3-phosphatidyltransferase (pgsA, P0ABF8); Phosphatidylglycerophosphatase B (pgpB, P0A924); Phosphatidylglycerophosphatase A (pgpA, P18200); Cardiolipin synthase C (clsC, P75919); Cardiolipin synthase (clsA, P0A6H8); Pyruvate dehydrogenase

Genes in the diagram:
ybhO, cls

Metabolites:
acyl-[acp] ; a holo-[acyl-carrier protein]; Carbon dioxide; CDP-DG(14:0/16:0); CDP-DG(18:1(9Z)/14:0); CL(14:0/16:0/18:1(9Z)/14:0); Coenzyme A; Cytidine monophosphate; Cytidine triphosphate; Dihydroxyacetone phosphate; Ethanolamine; Glycerol; Glycerol 3-phosphate; Hydrogen Ion; L-Serine; LysoPA(14:0/0:0); NADP; NADPH; PA(14:0/16:0); PE(14:0/16:0); PG(14:0/16:0); PG(18:1(9Z)/14:0); PGP(18:1(9Z)/14:0); Phosphate; PS(14:0/16:0); Pyrophosphate; Tetradecanoyl-CoA ; Water

Description:
Phospholipids are membrane components in E. coli. The major phospholipids of E. coli are phosphatidylethanolamine, phosphatidylglycerol, and cardiolipin. All phospholipids contain sn-glycerol-3-phosphate esterified with fatty acids at the sn-1 and sn-2 positions. The reaction starts from a glycerone phosphate (dihydroxyacetone phosphate) produced in glycolysis. The glycerone phosphate is transformed into an sn-glycerol 3-phosphate (glycerol 3 phosphate) by NADPH-driven glycerol-3-phosphate dehydrogenase. sn-Glycerol 3-phosphate is transformed to a 1-acyl-sn-glycerol 3-phosphate (lysophosphatidic acid). This can be achieved by an sn-glycerol-3-phosphate acyltransferase that interacts either with a long-chain acyl-CoA or with an acyl-[acp]. The 1-acyl-sn-glycerol 3-phosphate is transformed into a 1,2-diacyl-sn-glycerol 3-phosphate (phosphatidic acid) through a 1-acylglycerol-3-phosphate O-acyltransferase. This compound is then converted into a CPD-diacylglycerol through a CTP phosphatidate cytididyltransferase. CPD-diacylglycerol can be transformed either into an L-1-phosphatidylserine or an L-1-phosphatidylglycerol-phosphate through a phosphatidylserine synthase or a phosphatidylglycerophosphate synthase, respectively. The L-1-phosphatidylserine transforms into L-1-phosphatidylethanolamine through a phosphatidylserine decarboxylase. On the other hand, L-1-phosphatidylglycerol-phosphate gets transformed into an L-1-phosphatidyl-glycerol through a phosphatidylglycerophosphatase. These 2 products combine to produce a cardiolipin and an ethanolamine. The L-1 phosphatidyl-glycerol can also interact with cardiolipin synthase resulting in a glycerol and a cardiolipin.

References:
PMID 8041620, PMID 9278503, PMID 16738553, PMID 10074094, PMID 6251087, PMID 6997313, PMID 1557036, PMID 2995358, PMID 2002065, PMID 9205837, PMID 3042771, PMID 7610040, PMID 3003065, PMID 8195097, PMID 9097040, PMID 2846511, PMID 8940025